# 2-Oxocarboxylic acid metabolism - Marinobacter sp. MMG032
KEGG pathway mamm01210
Organism: Marinobacter sp. MMG032 (Prokaryotes > Bacteria > other Gammaproteobacteria > Marinobacter)
The steps and any description are KEGG's general ones. This genome's genes are matched to them by orthology.
Only part of this genome's gene assignments is listed here.
Class: Pathway map

2-Oxocarboxylic acids, also called 2-oxo acids and alpha-keto acids, are the most elementary set of metabolites that includes pyruvate (2-oxopropanoate), 2-oxobutanoate, oxaloacetate (2-oxosuccinate) and 2-oxoglutarate. This diagram illustrates the architecture of chain extension and modification reaction modules for 2-oxocarboxylic acids. The chain extension module RM001 is a tricarboxylic pathway where acetyl-CoA derived carbon is used to extend the chain length by one. The chain modification modules RM002 (including RM032) and RM033, together with a reductive amination step (RC00006 or RC00036), generate basic and branched-chain amino acids, respectively. The modification module RM030 is used in the biosynthesis of glucosinolates, a class of plant secondary metabolites, for conversion to oxime followed by addition of thio-glucose moiety. Furthermore, the chain extension from 2-oxoadipate to 2-oxosuberate is followed by coenzyme B biosynthesis in methonogenic archaea.

Valine/isoleucine biosynthesis, pyruvate => valine / 2-oxobutanoate => isoleucine (module M00019, complete in this genome):
(1) Pyruvate => (S)-2-Acetolactate. (S)-2-Acetolactate + CO2 <=> 2 Pyruvate (R00226, EC 2.2.1.6). Catalysed by acetolactate synthase I/III small subunit: ilvN (ABNF92_06635).
(2) (S)-2-Acetolactate <=> 3-Hydroxy-3-methyl-2-oxobutanoic acid (R05071, EC 1.1.1.86). Catalysed by ketol-acid reductoisomerase: ilvC (ABNF92_06630).
(3) 3-Hydroxy-3-methyl-2-oxobutanoic acid => (R)-2,3-Dihydroxy-3-methylbutanoate. (R)-2,3-Dihydroxy-3-methylbutanoate + NADP+ <=> 3-Hydroxy-3-methyl-2-oxobutanoic acid + NADPH + H+ (R04440, EC 1.1.1.86). Catalysed by ketol-acid reductoisomerase: ilvC.
* Alternative to steps 2-3: (S)-2-Acetolactate => (R)-2,3-Dihydroxy-3-methylbutanoate. (R)-2,3-Dihydroxy-3-methylbutanoate + NADP+ <=> (S)-2-Acetolactate + NADPH + H+ (R04439, EC 1.1.1.86). Catalysed by ketol-acid reductoisomerase: ilvC.
(4) (R)-2,3-Dihydroxy-3-methylbutanoate => 3-Methyl-2-oxobutanoic acid. (R)-2,3-Dihydroxy-3-methylbutanoate <=> 3-Methyl-2-oxobutanoic acid + H2O (R04441, EC 4.2.1.9). Catalysed by dihydroxy-acid dehydratase: ilvD (ABNF92_06310), ilvD (ABNF92_12305).
(5) 3-Methyl-2-oxobutanoic acid <=> L-Valine. Reaction R01214.
(6) New starting compound: 2-Oxobutanoate => (S)-2-Aceto-2-hydroxybutanoate. Pyruvate + 2-Oxobutanoate <=> (S)-2-Aceto-2-hydroxybutanoate + CO2 (R08648, EC 2.2.1.6). Catalysed by acetolactate synthase I/III small subunit: ilvN.
(7) (S)-2-Aceto-2-hydroxybutanoate <=> (R)-3-Hydroxy-3-methyl-2-oxopentanoate (R05069, EC 1.1.1.86). Catalysed by ketol-acid reductoisomerase: ilvC.
(8) (R)-3-Hydroxy-3-methyl-2-oxopentanoate => (R)-2,3-Dihydroxy-3-methylpentanoate. (R)-2,3-Dihydroxy-3-methylpentanoate + NADP+ <=> (R)-3-Hydroxy-3-methyl-2-oxopentanoate + NADPH + H+ (R05068, EC 1.1.1.86). Catalysed by ketol-acid reductoisomerase: ilvC.
(9) (R)-2,3-Dihydroxy-3-methylpentanoate => (S)-3-Methyl-2-oxopentanoic acid. (R)-2,3-Dihydroxy-3-methylpentanoate <=> (S)-3-Methyl-2-oxopentanoic acid + H2O (R05070, EC 4.2.1.9). Catalysed by dihydroxy-acid dehydratase: ilvD.
(10) (S)-3-Methyl-2-oxopentanoic acid <=> L-Isoleucine. Reaction R02199.

Citrate cycle, first carbon oxidation, oxaloacetate => 2-oxoglutarate (module M00010, complete in this genome):
(1) Oxaloacetate + Acetyl-CoA => Citrate. Citrate + CoA <=> Acetyl-CoA + H2O + Oxaloacetate (R00351, EC 2.3.3.5). Catalysed by 2-methylcitrate synthase: prpC (ABNF92_19285).
(2) Citrate => Isocitrate. Citrate <=> cis-Aconitate + H2O (R01325, EC 4.2.1.3). Catalysed by aconitate hydratase A / 2-methylisocitrate dehydratase: acnA (ABNF92_11965). Then: Isocitrate <=> cis-Aconitate + H2O (R01900, EC 4.2.1.3). Catalysed by aconitate hydratase A / 2-methylisocitrate dehydratase: acnA. Alternatively: Citrate <=> Isocitrate (R01324, EC 4.2.1.3). Catalysed by aconitate hydratase A / 2-methylisocitrate dehydratase: acnA.
(3) Isocitrate => 2-Oxoglutarate. Reaction R01899 then R00268 or R00267 or R00709.

Leucine biosynthesis, 2-oxoisovalerate => 2-oxoisocaproate (module M00432, complete in this genome):
(1) 3-Methyl-2-oxobutanoic acid + Acetyl-CoA => alpha-Isopropylmalate. Reaction R01213.
(2) alpha-Isopropylmalate => (2R,3S)-3-Isopropylmalate. alpha-Isopropylmalate <=> 2-Isopropylmaleate + H2O (R03968, EC 4.2.1.33). Catalysed by 3-isopropylmalate/(R)-2-methylmalate dehydratase large subunit: leuC (ABNF92_00345); 3-isopropylmalate/(R)-2-methylmalate dehydratase small subunit: leuD (ABNF92_00350). Then: (2R,3S)-3-Isopropylmalate <=> 2-Isopropylmaleate + H2O (R04001, EC 4.2.1.33). Catalysed by 3-isopropylmalate/(R)-2-methylmalate dehydratase large subunit: leuC; 3-isopropylmalate/(R)-2-methylmalate dehydratase small subunit: leuD.
(3) (2R,3S)-3-Isopropylmalate => 4-Methyl-2-oxopentanoate. (2R,3S)-3-Isopropylmalate + NAD+ <=> (2S)-2-Isopropyl-3-oxosuccinate + NADH + H+ (R04426, EC 1.1.1.85). Catalysed by 3-isopropylmalate dehydrogenase: leuB (ABNF92_00355). Then: 4-Methyl-2-oxopentanoate + CO2 <=> (2S)-2-Isopropyl-3-oxosuccinate (R01652). Non-enzymatic.

Pyruvate oxidation, pyruvate => acetyl-CoA (module M00307, complete in this genome):
(1) Pyruvate + Thiamin diphosphate => 2-(alpha-Hydroxyethyl)thiamine diphosphate. Pyruvate + Thiamin diphosphate <=> 2-(alpha-Hydroxyethyl)thiamine diphosphate + CO2 (R00014, EC 1.2.4.1, 2.2.1.6). Catalysed by pyruvate dehydrogenase E1 component: aceE (ABNF92_13805); acetolactate synthase I/III small subunit: ilvN.
(2) 2-(alpha-Hydroxyethyl)thiamine diphosphate + Enzyme N6-(lipoyl)lysine <=> [Dihydrolipoyllysine-residue acetyltransferase] S-acetyldihydrolipoyllysine + Thiamin diphosphate (R03270, EC 1.2.4.1). Catalysed by pyruvate dehydrogenase E1 component: aceE.
(3) [Dihydrolipoyllysine-residue acetyltransferase] S-acetyldihydrolipoyllysine => Acetyl-CoA + Enzyme N6-(dihydrolipoyl)lysine. Acetyl-CoA + Enzyme N6-(dihydrolipoyl)lysine <=> CoA + [Dihydrolipoyllysine-residue acetyltransferase] S-acetyldihydrolipoyllysine (R02569, EC 2.3.1.12). Catalysed by pyruvate dehydrogenase E2 component (dihydrolipoyllysine-residue acetyltransferase): aceF (ABNF92_13810).
* Alternative to steps 1-3: Pyruvate => Acetyl-CoA. Pyruvate + CoA + NAD+ <=> Acetyl-CoA + CO2 + NADH + H+ (R00209, EC 1.2.1.104). Catalysed by pyruvate dehydrogenase E1 component: aceE; pyruvate dehydrogenase E2 component (dihydrolipoyllysine-residue acetyltransferase): aceF. Alternatively: 2 Reduced ferredoxin + Acetyl-CoA + CO2 + 2 H+ <=> 2 Oxidized ferredoxin + Pyruvate + CoA (R01196, EC 1.2.7.1). Catalysed by pyruvate-ferredoxin/flavodoxin oxidoreductase: nifJ (ABNF92_12170). Alternatively: Pyruvate + CoA + Oxidized flavodoxin <=> Acetyl-CoA + CO2 + Reduced flavodoxin (R10866, EC 1.2.8.1). Catalysed by pyruvate-ferredoxin/flavodoxin oxidoreductase: nifJ.
(4) Enzyme N6-(dihydrolipoyl)lysine => Enzyme N6-(lipoyl)lysine. Reaction R07618.

Ornithine biosynthesis, glutamate => ornithine (module M00028, partly present):
(1) L-Glutamate => N-Acetyl-L-glutamate. Acetyl-CoA + L-Glutamate <=> CoA + N-Acetyl-L-glutamate (R00259, EC 2.3.1.1). Catalysed by amino-acid N-acetyltransferase: argA (ABNF92_12565).
(2) N-Acetyl-L-glutamate => N-Acetyl-L-glutamate 5-phosphate. ATP + N-Acetyl-L-glutamate <=> ADP + N-Acetyl-L-glutamate 5-phosphate (R02649, EC 2.7.2.8). Catalysed by acetylglutamate kinase: argB (ABNF92_12550).
(3) N-Acetyl-L-glutamate 5-phosphate => N-Acetyl-L-glutamate 5-semialdehyde. N-Acetyl-L-glutamate 5-semialdehyde + Orthophosphate + NADP+ <=> N-Acetyl-L-glutamate 5-phosphate + NADPH + H+ (R03443, EC 1.2.1.38). Catalysed by N-acetyl-gamma-glutamyl-phosphate reductase: argC (ABNF92_07565).
(4) N-Acetyl-L-glutamate 5-semialdehyde => N-Acetylornithine. Reaction R02283.
(5) N-Acetylornithine => L-Ornithine. N-Acetylornithine + H2O <=> Acetate + L-Ornithine (R00669, EC 3.5.1.16). Catalysed by acetylornithine deacetylase: argE (ABNF92_12560).

Isoleucine biosynthesis, pyruvate => 2-oxobutanoate (module M00535, partly present):
(1) Pyruvate => (R)-2-Methylmalate. Reaction R07399.
(2) (R)-2-Methylmalate => 2-Methylmaleate. (R)-2-Methylmalate <=> 2-Methylmaleate + H2O (R03896, EC 4.2.1.35). Catalysed by 3-isopropylmalate/(R)-2-methylmalate dehydratase large subunit: leuC; 3-isopropylmalate/(R)-2-methylmalate dehydratase small subunit: leuD.
(3) 2-Methylmaleate => D-erythro-3-Methylmalate. 2-Methylmaleate + H2O <=> D-erythro-3-Methylmalate (R03898, EC 4.2.1.35). Catalysed by 3-isopropylmalate/(R)-2-methylmalate dehydratase large subunit: leuC; 3-isopropylmalate/(R)-2-methylmalate dehydratase small subunit: leuD.
(4) D-erythro-3-Methylmalate => 2-Oxobutanoate. 2-Oxobutanoate + CO2 + NADH + H+ <=> D-erythro-3-Methylmalate + NAD+ (R00994, EC 1.1.1.85). Catalysed by 3-isopropylmalate dehydrogenase: leuB.

Further reactions:
* 4-Phospho-L-aspartate => L-Aspartate 4-semialdehyde. L-Aspartate 4-semialdehyde + Orthophosphate + NADP+ <=> 4-Phospho-L-aspartate + NADPH + H+ (R02291, EC 1.2.1.11). Catalysed by aspartate-semialdehyde dehydrogenase: asd (ABNF92_00360).
* L-Aspartate 4-semialdehyde => L-2,4-Diaminobutanoate. L-Glutamate + L-Aspartate 4-semialdehyde <=> 2-Oxoglutarate + L-2,4-Diaminobutanoate (R06977, EC 2.6.1.76). Catalysed by diaminobutyrate-2-oxoglutarate transaminase: ectB (ABNF92_10135).
* Links 2-Oxoglutarate + L-Phenylalanine and L-Glutamate + Phenylpyruvate. L-Phenylalanine + 2-Oxoglutarate <=> Phenylpyruvate + L-Glutamate (R00694, EC 2.6.1.1). Catalysed by aspartate aminotransferase: ABNF92_02520.
* Links 2-Oxoglutarate + L-Tyrosine and L-Glutamate + 3-(4-Hydroxyphenyl)pyruvate. L-Tyrosine + 2-Oxoglutarate <=> 3-(4-Hydroxyphenyl)pyruvate + L-Glutamate (R00734, EC 2.6.1.1). Catalysed by aspartate aminotransferase: ABNF92_02520.
* 2-Oxoglutarate => Succinyl-CoA. 2-Oxoglutarate + CoA + NAD+ <=> Succinyl-CoA + CO2 + NADH + H+ (R08549, EC 1.2.1.105). Catalysed by 2-oxoglutarate dehydrogenase E2 component (dihydrolipoamide succinyltransferase): odhB (ABNF92_01780).
* 2-Oxoadipate => Glutaryl-CoA. 2-Oxoadipate + CoA + NAD+ <=> Glutaryl-CoA + CO2 + NADH + H+ (R01933, EC 1.2.1.-). Catalysed by 2-oxoglutarate dehydrogenase E2 component (dihydrolipoamide succinyltransferase): odhB.
* 3-Methyl-2-oxobutanoic acid => 2-Methylpropanoyl-CoA. 3-Methyl-2-oxobutanoic acid + CoA + NAD+ <=> 2-Methylpropanoyl-CoA + CO2 + NADH + H+ (R01210, EC 1.2.1.25). Catalysed by 2-oxoisovalerate dehydrogenase E2 component (dihydrolipoyl transacylase): ABNF92_01210.
* (S)-3-Methyl-2-oxopentanoic acid => (S)-2-Methylbutanoyl-CoA. (S)-3-Methyl-2-oxopentanoic acid + CoA + NAD+ <=> (S)-2-Methylbutanoyl-CoA + CO2 + NADH + H+ (R03171, EC 1.2.1.25). Catalysed by 2-oxoisovalerate dehydrogenase E2 component (dihydrolipoyl transacylase): ABNF92_01210.
* Oxaloacetate <=> L-Aspartate. L-Aspartate + 2-Oxoglutarate <=> Oxaloacetate + L-Glutamate (R00355, EC 2.6.1.1). Catalysed by aspartate aminotransferase: ABNF92_02520.
* alpha-Isopropylmalate => (2R,3S)-3-Isopropylmalate. (2R,3S)-3-Isopropylmalate <=> alpha-Isopropylmalate (R10170, EC 4.2.1.33). Catalysed by 3-isopropylmalate/(R)-2-methylmalate dehydratase large subunit: leuC; 3-isopropylmalate/(R)-2-methylmalate dehydratase small subunit: leuD.
* (2R,3S)-3-Isopropylmalate => 4-Methyl-2-oxopentanoate. (2R,3S)-3-Isopropylmalate + NAD+ <=> 4-Methyl-2-oxopentanoate + CO2 + NADH + H+ (R10052, EC 1.1.1.85). Catalysed by 3-isopropylmalate dehydrogenase: leuB.
* 4-Methyl-2-oxopentanoate => 3-Methylbutanoyl-CoA. 4-Methyl-2-oxopentanoate + CoA + NAD+ <=> 3-Methylbutanoyl-CoA + CO2 + NADH + H+ (R01651, EC 1.2.1.25). Catalysed by 2-oxoisovalerate dehydrogenase E2 component (dihydrolipoyl transacylase): ABNF92_01210.
* 2-(2'-Methylthio)ethylmalic acid <=> 3-(2'-Methylthio)ethylmalic acid (R08620, EC 4.2.1.170). Catalysed by 3-isopropylmalate/(R)-2-methylmalate dehydratase large subunit: leuC.
* 2-(3'-Methylthio)propylmalic acid <=> 3-(3'-Methylthio)propylmalic acid (R08624, EC 4.2.1.170). Catalysed by 3-isopropylmalate/(R)-2-methylmalate dehydratase large subunit: leuC.
* 2-(4'-Methylthio)butylmalic acid <=> 3-(4'-Methylthio)butylmalic acid (R08628, EC 4.2.1.170). Catalysed by 3-isopropylmalate/(R)-2-methylmalate dehydratase large subunit: leuC.
* 2-(5'-Methylthio)pentylmalic acid <=> 3-(5'-Methylthio)pentylmalic acid (R08634, EC 4.2.1.170). Catalysed by 3-isopropylmalate/(R)-2-methylmalate dehydratase large subunit: leuC.
* 2-(6'-Methylthio)hexylmalic acid <=> 3-(6'-Methylthio)hexylmalic acid (R08641, EC 4.2.1.170). Catalysed by 3-isopropylmalate/(R)-2-methylmalate dehydratase large subunit: leuC.
* 2-(7'-Methylthio)heptylmalic acid <=> 3-(7'-Methylthio)heptylmalic acid (R08645, EC 4.2.1.170). Catalysed by 3-isopropylmalate/(R)-2-methylmalate dehydratase large subunit: leuC.

Modules complete in this genome:
* Valine/isoleucine biosynthesis, pyruvate => valine / 2-oxobutanoate => isoleucine (M00019)
* Ectoine biosynthesis, aspartate => ectoine (M00033)
* Citrate cycle, first carbon oxidation, oxaloacetate => 2-oxoglutarate (M00010)
* Citrate cycle, second carbon oxidation, 2-oxoglutarate => oxaloacetate (M00011)
* Leucine biosynthesis, 2-oxoisovalerate => 2-oxoisocaproate (M00432)
* Pyruvate oxidation, pyruvate => acetyl-CoA (M00307)
